2775506928_genes (wtscott31/megasphaera-mjr8396c-gem): pinoresinol degradation
Organism: an organism or community that the file does not name
6 reactions and 2 genes.

- H+ + NADH + Maleylacetate => NAD + 3-Oxoadipate in the cytosol. 3-oxoadipate:NAD+ oxidoreductase (EC 1.3.1.32), encoded by 2776383028 or 2776383276.
- H+ + NADPH + Maleylacetate => NADP + 3-Oxoadipate in the cytosol. 3-oxoadipate:NADP+ oxidoreductase (EC 1.3.1.32), encoded by 2776383028 or 2776383276.
- H2O + NAD + Vanillin => 2 H+ + NADH + Vanillate in the cytosol. vanillin:NAD oxidoreductase (EC 1.2.1.67), encoded by 2776383028 or 2776383276.
- NAD + D-glucose-6-phosphate => H+ + NADH + 6-phospho-D-glucono-1-5-lactone in the cytosol. G6PDH1 (EC 1.2.1.67), encoded by 2776383028 or 2776383276.
- H2O + NAD + Protocatechualdehyde <=> H+ + NADH + Protocatechuate in the cytosol. Vanillin: NAD oxidoreductase (34dhbald) (EC 1.2.1.67), encoded by 2776383028 or 2776383276.
- H+ + NADH + 5-Methylmaleylacetate => NAD + 2-Methyl-3-oxoadipate in the cytosol. maleylacetate reductase (EC 1.3.1.32), encoded by 2776383028 or 2776383276.